ROS Detoxification in an organism or community that the file does not name
Subsystem of iHsaEC21_CLEAN_with_HMPV_VBOF (MSBIDynamics/HMPV-Host-VBOF), a genome-scale metabolic model of an organism or community that the file does not name. It holds 5 reactions and 3 genes.
The model file names no subsystems; reactions are grouped by the subsystem or pathway that their identifiers have in BiGG, VMH, KEGG or MetaCyc, so a group may be only a fragment of its pathway.

reaction | equation | compartment | EC | gene rule | PMID
catalase | 2 Hydrogen peroxide → 2 H2O + O2 | CCO-MIT-LUM | 1.11.1.21, 1.11.1.6 | CAT | -
superoxide dismutase | 2 H+ + 2 Superoxide anion → hydrogen peroxide + oxygen | CCO-CYTOSOL | 1.15.1.1 | SOD1 | -
superoxide dismutase | 2 H+ + 2 Superoxide anion → Hydrogen peroxide + O2 | CCO-MIT-LUM | 1.15.1.1 | SOD2 | -
superoxide dismutase, nuclear | 2 H+ + 2 Superoxide anion → Hydrogen peroxide + O2 | nucleus | 1.15.1.1 | SOD1 | -
superoxide dismutase, peroxisome | 2 H+ + 2 Superoxide anion → hydrogen peroxide + oxygen | CCO-PEROX-LUM | 1.15.1.1 | SOD1 | -

Genes: CAT, SOD1, SOD2